One subsystem of KBase model GCF_000020945.1, a genome-scale metabolic model of Coprothermobacter proteolyticus DSM 5265: 5 reactions and 5 genes.
The model file names no subsystems; reactions are grouped by the subsystem or pathway that their identifiers have in BiGG, VMH, KEGG or MetaCyc, so a group may be only a fragment of its pathway.

1. L-histidine ammonia-lyase (urocanate-forming), EC 4.3.1.3
   L-Histidine <=> NH3 + Urocanate  (cytosol)
   Genes: COPRO5265_RS04285
   KEGG R01168

2. 4,5-Dihydro-4-oxo-5-imidazolepropanoate hydro-lyase, EC 4.2.1.49
   H+ + 4-Imidazolone-5-propanoate <=> H2O + Urocanate  (cytosol)
   Genes: COPRO5265_RS04920
   KEGG R02914

3. L-Histidinol-phosphate phosphohydrolase, EC 3.1.3.15
   H2O + L-histidinol-phosphate => Phosphate + L-Histidinol  (cytosol)
   Genes: COPRO5265_RS01075
   KEGG R03013

4. 4-imidazolone-5-propanoate amidohydrolase, EC 3.5.2.7
   H2O + H+ + 4-Imidazolone-5-propanoate <=> N-Formimino-L-glutamate  (cytosol)
   Genes: COPRO5265_RS04910
   KEGG R02288

5. 5-Formiminotetrahydrofolate:L-glutamate N-formiminotransferase, EC 2.1.2.5
   L-Glutamate + 5-Formiminotetrahydrofolate <=> Tetrahydrofolate + N-Formimino-L-glutamate  (cytosol)
   Genes: COPRO5265_RS04915
   KEGG R02287

Subsystem: Histidine metabolism